Cardiolipin Biosynthesis CL(i-12:0/i-22:0/i-19:0/a-25:0)[rac] (SMP0535366)

Organism: Mus musculus
Category: Metabolite Pathway / Metabolic

Description
Cardiolipin (CL) is an important component of the inner mitochondrial membrane where it constitutes about 20% of the total lipid composition. It is essential for the optimal function of numerous enzymes that are involved in mitochondrial energy metabolism (Wikipedia). Cardiolipin biosynthesis occurs mainly in the mitochondria, but there also exists an alternative synthesis route for CDP-diacylglycerol that takes place in the endoplasmic reticulum. This second route may supplement this pathway. All membrane-localized enzymes are coloured dark green in the image. First, dihydroxyacetone phosphate (or glycerone phosphate) from glycolysis is used by the cytosolic enzyme glycerol-3-phosphate dehydrogenase [NAD(+)] to synthesize sn-glycerol 3-phosphate. Second, the mitochondrial outer membrane enzyme glycerol-3-phosphate acyltransferase esterifies an acyl-group to the sn-1 position of sn-glycerol 3-phosphate to form 1-acyl-sn-glycerol 3-phosphate (lysophosphatidic acid or LPA). Third, the enzyme 1-acyl-sn-glycerol-3-phosphate acyltransferase converts LPA into phosphatidic acid (PA or 1,2-diacyl-sn-glycerol 3-phosphate) by esterifying an acyl-group to the sn-2 position of the glycerol backbone. PA is then transferred to the inner mitochondrial membrane to continue cardiolipin synthesis. Fourth, magnesium-dependent phosphatidate cytidylyltransferase catalyzes the conversion of PA into CDP-diacylglycerol. Fifth, CDP-diacylglycerol--glycerol-3-phosphate 3-phosphatidyltransferase synthesizes phosphatidylglycerophosphate (PGP). Sixth, phosphatidylglycerophosphatase and protein-tyrosine phosphatase dephosphorylates PGP to form phosphatidylglycerol (PG). Last, cardiolipin synthase catalyzes the synthesis of cardiolipin by transferring a phosphatidyl group from a second CDP-diacylglycerol to PG. It requires a divalent metal cation cofactor.

Proteins
Glycerol-3-phosphate dehydrogenase [NAD(+)], cytoplasmic (Gpd1, P13707); Glycerol-3-phosphate dehydrogenase [NAD(+)], cytoplasmic (Gpd1, Q5DTS5); 1-Acyl-sn-glycerol-3-phosphate acyltransferase epsilon (Agpat5, Q9D1E8); 1-acyl-sn-glycerol-3-phosphate acyltransferase epsilon (Agpat5, Q8CGN6); Phosphatidate cytidylyltransferase 2 (Cds2, Q99L43); Phosphatidate cytidylyltransferase 2 (Cds2, Q6NSU1); CDP-diacylglycerol--glycerol-3-phosphate 3-phosphatidyltransferase, mitochondrial (Pgs1, Q8BHF7); CDP-diacylglycerol--glycerol-3-phosphate 3-phosphatidyltransferase, mitochondrial (Pgs1, Q8R4R7); Phosphatidylglycerophosphatase and protein-tyrosine phosphatase 1 (Ptpmt1, Q66GT5); Phosphatidylglycerophosphatase and protein-tyrosine phosphatase 1 (Ptpmt1, Q9D622); Glycerol-3-phosphate acyltransferase; Cardiolipin synthase

Genes in the diagram
Gpam, Crls1

Metabolites
CDP-DG(i-12:0/i-22:0); CDP-DG(i-19:0/a-25:0); Coenzyme A; Cytidine monophosphate; Cytidine triphosphate; Dihydroxyacetone phosphate; Glycerol 3-phosphate; Hydrogen Ion; Isodocosanoyl-CoA; Isododecanoyl-CoA; LysoPA(i-12:0/0:0); NAD; NADH; PA(i-12:0/i-22:0); PG(16:0/16:0); PGP(i-12:0/i-22:0); Phosphate; Pyrophosphate; Water

Reactions among these elements
1. Dihydroxyacetone phosphate + NADH => Glycerol 3-phosphate + NAD; enzyme: Glycerol-3-phosphate dehydrogenase [NAD(+)], cytoplasmic (Gpd1)
2. Isododecanoyl-CoA + Glycerol 3-phosphate => Coenzyme A + LysoPA(i-12:0/0:0); enzyme: Glycerol-3-phosphate acyltransferase
3. LysoPA(i-12:0/0:0) + Isodocosanoyl-CoA => PA(i-12:0/i-22:0) + Coenzyme A; enzyme: 1-Acyl-sn-glycerol-3-phosphate acyltransferase epsilon
4. Cytidine triphosphate + PA(i-12:0/i-22:0) => Pyrophosphate + CDP-DG(i-12:0/i-22:0); enzyme: Phosphatidate cytidylyltransferase 2
5. CDP-DG(i-12:0/i-22:0) + Glycerol 3-phosphate => PGP(i-12:0/i-22:0) + Cytidine monophosphate; enzyme: CDP-diacylglycerol--glycerol-3-phosphate 3-phosphatidyltransferase, mitochondrial

References
PMID 3027100, PMID 3755721, PMID 3015943, PMID 1721057, PMID 16682971, PMID 16141072